Lactobacillus gastricus DSM 16045 (Tjmoutinho/Lactobacillus): Glycolysis / Gluconeogenesis
Organism: Limosilactobacillus gastricus DSM 16045
21 reactions and 33 genes.
The model file names no subsystems; reactions are grouped by the subsystem or pathway that their identifiers have in BiGG, VMH, KEGG or MetaCyc, so a group may be only a fragment of its pathway.

1. ATP:oxaloacetate carboxy-lyase (transphosphorylating;phosphoenolpyruvate-forming) (rxn00247_c), EC 4.1.1.49
   ATP + Oxaloacetate => ADP + CO2 + Phosphoenolpyruvate  (cytosol)
   Genes: 1423749_._3_._peg_._571

2. ITP:oxaloacetate carboxy-lyase (adding ITP; phosphoenolpyruvate-forming) (rxn00519_c), EC 4.1.1.32
   Oxaloacetate + ITP <=> CO2 + Phosphoenolpyruvate + IDP  (cytosol)
   Genes: 1423749_._3_._peg_._652

3. ATP:pyruvate 2-O-phosphotransferase (rxn00148_c), EC 2.7.1.40
   ATP + Pyruvate <=> ADP + Phosphoenolpyruvate + H+  (cytosol)
   Genes: 1423749_._3_._peg_._1775

4. 2-phospho-D-glycerate hydro-lyase (phosphoenolpyruvate-forming) (rxn00459_c), EC 4.2.1.11
   2-Phospho-D-glycerate <=> H2O + Phosphoenolpyruvate  (cytosol)
   Genes: 1423749_._3_._peg_._124

5. Salicin 6-phosphate glucohydrolase (rxn03482_c), EC 3.2.1.86
   H2O + Salicin-6P => beta-D-Glucose 6-phosphate + Saligenin  (cytosol)
   Genes: (1423749_._3_._peg_._1102 or 1423749_._3_._peg_._1107) or (1423749_._3_._peg_._1102 or 1423749_._3_._peg_._1107)

6. beta-D-Glucose 6-phosphate ketol-isomerase (rxn02380_c), EC 5.3.1.9
   beta-D-Glucose 6-phosphate <=> D-fructose-6-phosphate  (cytosol)
   Genes: 1423749_._3_._peg_._408

7. ATP:beta-D-glucose 6-phosphotransferase (rxn01169_c), EC 2.7.1.1, 2.7.1.2
   ATP + beta-D-Glucose <=> ADP + H+ + beta-D-Glucose 6-phosphate  (cytosol)
   Genes: 1423749_._3_._peg_._1787

8. alpha-D-Glucose 6-phosphate ketol-isomerase (rxn01977_c), EC 5.1.3.15, 5.3.1.9
   D-glucose-6-phosphate <=> beta-D-Glucose 6-phosphate  (cytosol)
   Genes: 1423749_._3_._peg_._408

9. D-Glyceraldehyde-3-phosphate:NAD+ oxidoreductase(phosphorylating) (rxn00781_c), EC 1.2.1.12, 1.2.1.59
   NAD + Phosphate + Glyceraldehyde3-phosphate <=> NADH + H+ + 1,3-Bisphospho-D-glycerate  (cytosol)
   Genes: 1423749_._3_._peg_._121

10. ATP:3-phospho-D-glycerate 1-phosphotransferase (rxn01100_c), EC 2.7.2.3
   ATP + 3-Phosphoglycerate <=> ADP + 1,3-Bisphospho-D-glycerate  (cytosol)
   Genes: 1423749_._3_._peg_._122

11. GTP:oxaloacetate carboxy-lyase (adding GTP;phosphoenolpyruvate-forming) (rxn00305_c), EC 4.1.1.32
   Oxaloacetate + GTP => CO2 + GDP + Phosphoenolpyruvate  (cytosol)
   Genes: 1423749_._3_._peg_._652

12. (S)-Lactate:NAD+ oxidoreductase (rxn00499_c), EC 1.1.1.27
   NAD + L-Lactate <=> NADH + Pyruvate + H+  (cytosol)
   Genes: (1423749_._3_._peg_._1308 or 1423749_._3_._peg_._520 or 1423749_._3_._peg_._841 or 1423749_._3_._peg_._859 or 1423749_._3_._peg_._927) or (1423749_._3_._peg_._1308 or 1423749_._3_._peg_._520 or 1423749_._3_._peg_._841 or 1423749_._3_._peg_._859 or 1423749_._3_._peg_._927)

13. pyruvate:thiamin diphosphate acetaldehydetransferase (decarboxylating) (rxn00011_c), EC 1.2.4.1, 2.2.1.6, 4.1.1.1
   Pyruvate + TPP + H+ => CO2 + 2-Hydroxyethyl-ThPP  (cytosol)
   Genes: 1423749_._3_._peg_._371 or (1423749_._3_._peg_._161 and 1423749_._3_._peg_._162)

14. 2-(alpha-Hydroxyethyl)thiamine diphosphate:lipoamide (rxn02342_c), EC 1.2.4.1
   Lipoamide + 2-Hydroxyethyl-ThPP <=> TPP + S-Acetyldihydrolipoamide  (cytosol)
   Genes: 1423749_._3_._peg_._161 and 1423749_._3_._peg_._162

15. acetyl-CoA:enzyme N6-(dihydrolipoyl)lysine S-acetyltransferase (rxn01871_c), EC 2.3.1.12
   Acetyl-CoA + Dihydrolipoamide <=> CoA + S-Acetyldihydrolipoamide  (cytosol)
   Genes: 1423749_._3_._peg_._163 or 1423749_._3_._peg_._202

16. D-glyceraldehyde-3-phosphate aldose-ketose-isomerase (rxn00747_c), EC 5.3.1.1
   Glyceraldehyde3-phosphate <=> Glycerone-phosphate  (cytosol)
   Genes: 1423749_._3_._peg_._123 or 1423749_._3_._peg_._454

17. Arbutin 6-phosphate glucohydrolase (rxn03481_c), EC 3.2.1.86
   H2O + Arbutin-6P => Quinol + beta-D-Glucose 6-phosphate  (cytosol)
   Genes: (1423749_._3_._peg_._1102 or 1423749_._3_._peg_._1107) or (1423749_._3_._peg_._1102 or 1423749_._3_._peg_._1107)

18. 2-Phospho-D-glycerate 2,3-phosphomutase (rxn01106_c), EC 5.4.2.1, 5.4.2.11, 5.4.2.12
   2-Phospho-D-glycerate <=> 3-Phosphoglycerate  (cytosol)
   Genes: 1423749_._3_._peg_._1193 or 1423749_._3_._peg_._1466 or 1423749_._3_._peg_._694

19. Ethanol:NAD+ oxidoreductase (rxn00543_c), EC 1.1.1.1, 1.1.1.71
   NAD + Ethanol <=> NADH + H+ + Acetaldehyde  (cytosol)
   Genes: (1423749_._3_._peg_._1265 or 1423749_._3_._peg_._1272 or 1423749_._3_._peg_._1310 or 1423749_._3_._peg_._1326 or 1423749_._3_._peg_._1499) or (1423749_._3_._peg_._1265 or 1423749_._3_._peg_._1272 or 1423749_._3_._peg_._1310 or 1423749_._3_._peg_._1326 or 1423749_._3_._peg_._1499)

20. alpha-D-Glucose 1-phosphate 1,6-phosphomutase (rxn00704_c), EC 5.4.2.2, 5.4.2.5
   Glucose-1-phosphate <=> D-glucose-6-phosphate  (cytosol)
   Genes: 1423749_._3_._peg_._108 or 1423749_._3_._peg_._755

21. D-glucose 1-epimerase (rxn01171_c), EC 5.1.3.3
   D-Glucose <=> beta-D-Glucose  (cytosol)
   Genes: 1423749_._3_._peg_._1117

Genes: 1423749_._3_._peg_._571, 1423749_._3_._peg_._161, 1423749_._3_._peg_._162, 1423749_._3_._peg_._652, 1423749_._3_._peg_._1775, 1423749_._3_._peg_._1102, 1423749_._3_._peg_._1107, 1423749_._3_._peg_._121, 1423749_._3_._peg_._408, 1423749_._3_._peg_._1308, 1423749_._3_._peg_._520, 1423749_._3_._peg_._841, 1423749_._3_._peg_._859, 1423749_._3_._peg_._927, 1423749_._3_._peg_._123, 1423749_._3_._peg_._454, 1423749_._3_._peg_._163, 1423749_._3_._peg_._202, 1423749_._3_._peg_._1787, 1423749_._3_._peg_._122, 1423749_._3_._peg_._1193, 1423749_._3_._peg_._1466, 1423749_._3_._peg_._694, 1423749_._3_._peg_._1265, 1423749_._3_._peg_._1272, 1423749_._3_._peg_._1310, 1423749_._3_._peg_._1326, 1423749_._3_._peg_._1499, 1423749_._3_._peg_._371, 1423749_._3_._peg_._124, 1423749_._3_._peg_._108, 1423749_._3_._peg_._755, 1423749_._3_._peg_._1117